One subsystem of Recon3_3 (opencobra/COBRA.papers), a genome-scale metabolic model of Homo sapiens: 76 reactions and 11 genes.
The model file names no subsystems; reactions are grouped by the subsystem or pathway that their identifiers have in BiGG, VMH, KEGG or MetaCyc, so a group may be only a fragment of its pathway.

reaction | equation | compartment | EC | gene rule | PMID
Alpha-Fucosidase, Extracellular | H2O + Keratan Sulfate I → L-Fucose + Keratan Sulfate I, Degradation Product 1 | extracellular space | 3.2.1.51 | FUCA2 | 10460218, 11389735, 12604617, 2317201
Alpha-Fucosidase, Lysosomal | H2O + Keratan Sulfate I → L-Fucose + Keratan Sulfate I, Degradation Product 1 | lysosome | 3.2.1.51 | FUCA1 | 11870229, 1769200, 2803312, 2983333
Glycosylasparaginase, Lysosomal | H2O + Keratan Sulfate I, Degradation Product 1 → Protein Asparagine + Keratan Sulfate I, Degradation Product 2 | lysosome | 3.5.1.26 | AGA | 1703489, 2401370, 8002961
Endo-Beta-N-Acetylglucosaminidase, Lysosomal | H2O + Keratan Sulfate I, Degradation Product 2 → N-Acetyl-D-Glucosamine + Keratan Sulfate I, Degradation Product 3 | lysosome | 3.2.1.96 | - | -
Sialidase, Lysosomal | H2O + Keratan Sulfate I, Degradation Product 3 → N-Acetylneuraminate + Keratan Sulfate I, Degradation Product 4 | lysosome | 3.2.1.18 | CTSA and GLB1 and GALNS and NEU1 | 11550799, 1755850, 1794986, 1953646, 2111707, 3143362, 39554, 7213753, 7575473, 8985184, 9020182, 9054950
Galactose-6-Sulfate Sulfatase, Lysosomal | H2O + Keratan Sulfate I, Degradation Product 4 ⇌ H+ + Sulfate + Keratan Sulfate I, Degradation Product 5 | lysosome | 3.1.6.4 | CTSA and GLB1 and GALNS and NEU1 | 11550799, 1755850, 1794986, 1953646, 2111707, 3143362, 39554, 7213753, 7575473, 8985184, 9020182, 9054950
Beta-Galactosidase, Lysosomal | 2 H2O + Keratan Sulfate I, Degradation Product 5 → 2 D-Galactose + Keratan Sulfate I, Degradation Product 6 | lysosome | 3.2.1.23 | (CTSA and GLB1 and GALNS and NEU1) or (CTSA and GLB1) | 11550799, 1755850, 1794986, 1953646, 2111707, 3143362, 39554, 7213753, 7575473, 8985184, 9020182, 9054950
Beta-N-Acetylhexosaminidase A, Lysosomal | 3 H2O + Keratan Sulfate I, Degradation Product 6 → H+ + 2 N-Acetyl-D-Glucosamine + Sulfate + Keratan Sulfate I, Degradation Product 8 | lysosome | - | HEXA or (HEXA and HEXB) | 10336991, 11707436, 12706724, 8993162
Beta-Galactosidase, Lysosomal | H2O + Keratan Sulfate I, Degradation Product 8 → D-Galactose + Keratan Sulfate I, Degradation Product 9 | lysosome | 3.2.1.23 | (CTSA and GLB1 and GALNS and NEU1) or (CTSA and GLB1) | 11550799, 1755850, 1794986, 1953646, 2111707, 3143362, 39554, 7213753, 7575473, 8985184, 9020182, 9054950
Beta-N-Acetylhexosaminidase A, Lysosomal | 2 H2O + Keratan Sulfate I, Degradation Product 9 → H+ + N-Acetyl-D-Glucosamine + Sulfate + Keratan Sulfate I, Degradation Product 11 | lysosome | 3.2.1.52 | HEXA or (HEXA and HEXB) | 10336991, 11707436, 12706724, 8993162
Beta-Galactosidase, Lysosomal | H2O + Keratan Sulfate I, Degradation Product 11 → D-Galactose + Keratan Sulfate I, Degradation Product 12 | lysosome | 3.2.1.23 | (CTSA and GLB1 and GALNS and NEU1) or (CTSA and GLB1) | 11550799, 1755850, 1794986, 1953646, 2111707, 3143362, 39554, 7213753, 7575473, 8985184, 9020182, 9054950
Beta-N-Acetylhexosaminidase A, Lysosomal | 2 H2O + Keratan Sulfate I, Degradation Product 12 → H+ + N-Acetyl-D-Glucosamine + Sulfate + Keratan Sulfate I, Degradation Product 14 | lysosome | 3.2.1.52 | HEXA or (HEXA and HEXB) | 10336991, 11707436, 12706724, 8993162
Beta-Galactosidase, Lysosomal | H2O + Keratan Sulfate I, Degradation Product 14 → D-Galactose + Keratan Sulfate I, Degradation Product 15 | lysosome | 3.2.1.23 | (CTSA and GLB1 and GALNS and NEU1) or (CTSA and GLB1) | 11550799, 1755850, 1794986, 1953646, 2111707, 3143362, 39554, 7213753, 7575473, 8985184, 9020182, 9054950
Beta-N-Acetylhexosaminidase A, Lysosomal | 2 H2O + Keratan Sulfate I, Degradation Product 15 → H+ + N-Acetyl-D-Glucosamine + Sulfate + Keratan Sulfate I, Degradation Product 17 | lysosome | 3.2.1.52 | HEXA or (HEXA and HEXB) | 10336991, 11707436, 12706724, 8993162
Beta-Galactosidase, Lysosomal | H2O + Keratan Sulfate I, Degradation Product 17 → D-Galactose + Keratan Sulfate I, Degradation Product 18 | lysosome | 3.2.1.23 | (CTSA and GLB1 and GALNS and NEU1) or (CTSA and GLB1) | 11550799, 1755850, 1794986, 1953646, 2111707, 3143362, 39554, 7213753, 7575473, 8985184, 9020182, 9054950
Beta-N-Acetylhexosaminidase A, Lysosomal | 2 H2O + Keratan Sulfate I, Degradation Product 18 → H+ + N-Acetyl-D-Glucosamine + Sulfate + Keratan Sulfate I, Degradation Product 20 | lysosome | 3.2.1.52 | HEXA or (HEXA and HEXB) | 10336991, 11707436, 12706724, 8993162
Beta-Galactosidase, Lysosomal | H2O + Keratan Sulfate I, Degradation Product 20 → D-Galactose + Keratan Sulfate I, Degradation Product 21 | lysosome | 3.2.1.23 | (CTSA and GLB1 and GALNS and NEU1) or (CTSA and GLB1) | 11550799, 1755850, 1794986, 1953646, 2111707, 3143362, 39554, 7213753, 7575473, 8985184, 9020182, 9054950
Beta-N-Acetylhexosaminidase A, Lysosomal | 2 H2O + Keratan Sulfate I, Degradation Product 21 → H+ + N-Acetyl-D-Glucosamine + Sulfate + Keratan Sulfate I, Degradation Product 23 | lysosome | 3.2.1.52 | HEXA or (HEXA and HEXB) | 10336991, 11707436, 12706724, 8993162
Beta-Galactosidase, Lysosomal | H2O + Keratan Sulfate I, Degradation Product 23 → D-Galactose + Keratan Sulfate I, Degradation Product 24 | lysosome | 3.2.1.23 | (CTSA and GLB1 and GALNS and NEU1) or (CTSA and GLB1) | 11550799, 1755850, 1794986, 1953646, 2111707, 3143362, 39554, 7213753, 7575473, 8985184, 9020182, 9054950
Beta-N-Acetylhexosaminidase A, Lysosomal | 2 H2O + Keratan Sulfate I, Degradation Product 24 → H+ + N-Acetyl-D-Glucosamine + Sulfate + Keratan Sulfate I, Degradation Product 26 | lysosome | 3.2.1.52 | HEXA or (HEXA and HEXB) | 10336991, 11707436, 12706724, 8993162
Beta-Galactosidase, Lysosomal | H2O + Keratan Sulfate I, Degradation Product 26 → D-Galactose + Keratan Sulfate I, Degradation Product 27 | lysosome | 3.2.1.23 | (CTSA and GLB1 and GALNS and NEU1) or (CTSA and GLB1) | 11550799, 1755850, 1794986, 1953646, 2111707, 3143362, 39554, 7213753, 7575473, 8985184, 9020182, 9054950
Beta-N-Acetylhexosaminidase A, Lysosomal | 2 H2O + Keratan Sulfate I, Degradation Product 27 → H+ + N-Acetyl-D-Glucosamine + Sulfate + Keratan Sulfate I, Degradation Product 29 | lysosome | 3.2.1.52 | HEXA or (HEXA and HEXB) | 10336991, 11707436, 12706724, 8993162
Beta-Galactosidase, Lysosomal | H2O + Keratan Sulfate I, Degradation Product 29 → D-Galactose + Keratan Sulfate I, Degradation Product 30 | lysosome | 3.2.1.23 | (CTSA and GLB1 and GALNS and NEU1) or (CTSA and GLB1) | 11550799, 1755850, 1794986, 1953646, 2111707, 3143362, 39554, 7213753, 7575473, 8985184, 9020182, 9054950
Beta-N-Acetylhexosaminidase A, Lysosomal | 2 H2O + Keratan Sulfate I, Degradation Product 30 → H+ + N-Acetyl-D-Glucosamine + Sulfate + Keratan Sulfate I, Degradation Product 32 | lysosome | 3.2.1.52 | HEXA or (HEXA and HEXB) | 10336991, 11707436, 12706724, 8993162
Beta-Galactosidase, Lysosomal | H2O + Keratan Sulfate I, Degradation Product 32 → D-Galactose + Keratan Sulfate I, Degradation Product 33 | lysosome | 3.2.1.23 | (CTSA and GLB1 and GALNS and NEU1) or (CTSA and GLB1) | 11550799, 1755850, 1794986, 1953646, 2111707, 3143362, 39554, 7213753, 7575473, 8985184, 9020182, 9054950
Beta-N-Acetylhexosaminidase A, Lysosomal | 2 H2O + Keratan Sulfate I, Degradation Product 33 → H+ + N-Acetyl-D-Glucosamine + Sulfate + Keratan Sulfate I, Degradation Product 35 | lysosome | 3.2.1.52 | HEXA or (HEXA and HEXB) | 10336991, 11707436, 12706724, 8993162
Beta-Galactosidase, Lysosomal | H2O + Keratan Sulfate I, Degradation Product 35 → D-Galactose + Keratan Sulfate I, Degradation Product 36 | lysosome | 3.2.1.23 | (CTSA and GLB1 and GALNS and NEU1) or (CTSA and GLB1) | 11550799, 1755850, 1794986, 1953646, 2111707, 3143362, 39554, 7213753, 7575473, 8985184, 9020182, 9054950
Beta-N-Acetylhexosaminidase A, Lysosomal | 2 H2O + Keratan Sulfate I, Degradation Product 36 → H+ + N-Acetyl-D-Glucosamine + Sulfate + Keratan Sulfate I, Degradation Product 38 | lysosome | 3.2.1.52 | HEXA or (HEXA and HEXB) | 10336991, 11707436, 12706724, 8993162
Beta-Galactosidase, Lysosomal | H2O + Keratan Sulfate I, Degradation Product 38 → D-Galactose + Keratan Sulfate I, Degradation Product 39 | lysosome | 3.2.1.23 | (CTSA and GLB1 and GALNS and NEU1) or (CTSA and GLB1) | 11550799, 1755850, 1794986, 1953646, 2111707, 3143362, 39554, 7213753, 7575473, 8985184, 9020182, 9054950
Beta-N-Acetylhexosaminidase, Lysosomal | H2O + Keratan Sulfate I, Degradation Product 39 → N-Acetyl-D-Glucosamine + Keratan Sulfate I, Degradation Product 40 | lysosome | 3.2.1.52 | HEXA or HEXB or (HEXA and HEXB) | 10336991, 11707436, 12706724, 8993162
Beta-Galactosidase, Lysosomal | H2O + Keratan Sulfate I, Degradation Product 40 → D-Galactose + Keratan Sulfate I, Degradation Product 41 | lysosome | 3.2.1.23 | (CTSA and GLB1 and GALNS and NEU1) or (CTSA and GLB1) | 11550799, 1755850, 1794986, 1953646, 2111707, 3143362, 39554, 7213753, 7575473, 8985184, 9020182, 9054950
Beta-N-Acetylhexosaminidase, Lysosomal | H2O + Keratan Sulfate I, Degradation Product 41 → (Alpha-D-Mannosyl)2-Beta-D-Mannosyl-N-Acetylglucosamine + N-Acetyl-D-Glucosamine | lysosome | 3.2.1.52 | (HEXA and HEXB) or HEXA or HEXB | 10336991, 11707436, 12706724, 8993162
N-Acetylglucosamine-6-Sulfatase, Lysosomal | H2O + Keratan Sulfate I, Degradation Product 6 ⇌ H+ + Sulfate + Keratan Sulfate I, Degradation Product 7 | lysosome | 3.1.6.14 | GNS | 3196333, 3689314, 3689315
Beta-N-Acetylhexosaminidase, Lysosomal | 2 H2O + Keratan Sulfate I, Degradation Product 7 → 2 N-Acetyl-D-Glucosamine + Keratan Sulfate I, Degradation Product 8 | lysosome | 3.2.1.52 | HEXA or HEXB or (HEXA and HEXB) | 10336991, 11707436, 12706724, 8993162
N-Acetylglucosamine-6-Sulfatase, Lysosomal | H2O + Keratan Sulfate I, Degradation Product 9 ⇌ H+ + Sulfate + Keratan Sulfate I, Degradation Product 10 | lysosome | 3.1.6.14 | GNS | 3196333, 3689314, 3689315
Beta-N-Acetylhexosaminidase, Lysosomal | H2O + Keratan Sulfate I, Degradation Product 10 → N-Acetyl-D-Glucosamine + Keratan Sulfate I, Degradation Product 11 | lysosome | 3.2.1.52 | HEXA or (HEXA and HEXB) | 10336991, 11707436, 12706724, 8993162
N-Acetylglucosamine-6-Sulfatase, Lysosomal | H2O + Keratan Sulfate I, Degradation Product 12 ⇌ H+ + Sulfate + Keratan Sulfate I, Degradation Product 13 | lysosome | 3.1.6.14 | GNS | 3196333, 3689314, 3689315
Beta-N-Acetylhexosaminidase, Lysosomal | H2O + Keratan Sulfate I, Degradation Product 13 → N-Acetyl-D-Glucosamine + Keratan Sulfate I, Degradation Product 14 | lysosome | 3.2.1.52 | HEXA or HEXB or (HEXA and HEXB) | 10336991, 11707436, 12706724, 8993162
N-Acetylglucosamine-6-Sulfatase, Lysosomal | H2O + Keratan Sulfate I, Degradation Product 15 ⇌ H+ + Sulfate + Keratan Sulfate I, Degradation Product 16 | lysosome | 3.1.6.14 | GNS | 3196333, 3689314, 3689315
Beta-N-Acetylhexosaminidase, Lysosomal | H2O + Keratan Sulfate I, Degradation Product 16 → N-Acetyl-D-Glucosamine + Keratan Sulfate I, Degradation Product 17 | lysosome | 3.2.1.52 | HEXA or HEXB or (HEXA and HEXB) | 10336991, 11707436, 12706724, 8993162
N-Acetylglucosamine-6-Sulfatase, Lysosomal | H2O + Keratan Sulfate I, Degradation Product 18 ⇌ H+ + Sulfate + Keratan Sulfate I, Degradation Product 19 | lysosome | 3.1.6.14 | GNS | 3196333, 3689314, 3689315
Beta-N-Acetylhexosaminidase, Lysosomal | H2O + Keratan Sulfate I, Degradation Product 19 → N-Acetyl-D-Glucosamine + Keratan Sulfate I, Degradation Product 20 | lysosome | 3.2.1.52 | (HEXA and HEXB) or HEXA or HEXB | 10336991, 11707436, 12706724, 8993162
N-Acetylglucosamine-6-Sulfatase, Lysosomal | H2O + Keratan Sulfate I, Degradation Product 21 ⇌ H+ + Sulfate + Keratan Sulfate I, Degradation Product 22 | lysosome | 3.1.6.14 | GNS | 3196333, 3689314, 3689315
Beta-N-Acetylhexosaminidase, Lysosomal | H2O + Keratan Sulfate I, Degradation Product 22 → N-Acetyl-D-Glucosamine + Keratan Sulfate I, Degradation Product 23 | lysosome | 3.2.1.52 | (HEXA and HEXB) or HEXA or HEXB | 10336991, 11707436, 12706724, 8993162
N-Acetylglucosamine-6-Sulfatase, Lysosomal | H2O + Keratan Sulfate I, Degradation Product 24 ⇌ H+ + Sulfate + Keratan Sulfate I, Degradation Product 25 | lysosome | 3.1.6.14 | GNS | 3196333, 3689314, 3689315
Beta-N-Acetylhexosaminidase, Lysosomal | H2O + Keratan Sulfate I, Degradation Product 25 → N-Acetyl-D-Glucosamine + Keratan Sulfate I, Degradation Product 26 | lysosome | 3.2.1.52 | (HEXA and HEXB) or HEXA or HEXB | 10336991, 11707436, 12706724, 8993162
N-Acetylglucosamine-6-Sulfatase, Lysosomal | H2O + Keratan Sulfate I, Degradation Product 27 ⇌ H+ + Sulfate + Keratan Sulfate I, Degradation Product 28 | lysosome | 3.1.6.14 | GNS | 3196333, 3689314, 3689315
Beta-N-Acetylhexosaminidase, Lysosomal | H2O + Keratan Sulfate I, Degradation Product 28 → N-Acetyl-D-Glucosamine + Keratan Sulfate I, Degradation Product 29 | lysosome | 3.2.1.52 | HEXA or HEXB or (HEXA and HEXB) | 10336991, 11707436, 12706724, 8993162
N-Acetylglucosamine-6-Sulfatase, Lysosomal | H2O + Keratan Sulfate I, Degradation Product 30 ⇌ H+ + Sulfate + Keratan Sulfate I, Degradation Product 31 | lysosome | 3.1.6.14 | GNS | 3196333, 3689314, 3689315
Beta-N-Acetylhexosaminidase, Lysosomal | H2O + Keratan Sulfate I, Degradation Product 31 → N-Acetyl-D-Glucosamine + Keratan Sulfate I, Degradation Product 32 | lysosome | 3.2.1.52 | HEXA or (HEXA and HEXB) | 10336991, 11707436, 12706724, 8993162
N-Acetylglucosamine-6-Sulfatase, Lysosomal | H2O + Keratan Sulfate I, Degradation Product 33 ⇌ H+ + Sulfate + Keratan Sulfate I, Degradation Product 34 | lysosome | 3.1.6.14 | GNS | 3196333, 3689314, 3689315
Beta-N-Acetylhexosaminidase, Lysosomal | H2O + Keratan Sulfate I, Degradation Product 34 → N-Acetyl-D-Glucosamine + Keratan Sulfate I, Degradation Product 35 | lysosome | 3.2.1.52 | (HEXA and HEXB) or HEXA or HEXB | 10336991, 11707436, 12706724, 8993162
N-Acetylglucosamine-6-Sulfatase, Lysosomal | H2O + Keratan Sulfate I, Degradation Product 36 ⇌ H+ + Sulfate + Keratan Sulfate I, Degradation Product 37 | lysosome | 3.1.6.14 | GNS | 3196333, 3689314, 3689315
Beta-N-Acetylhexosaminidase, Lysosomal | H2O + Keratan Sulfate I, Degradation Product 37 → N-Acetyl-D-Glucosamine + Keratan Sulfate I, Degradation Product 38 | lysosome | 3.2.1.52 | (HEXA and HEXB) or HEXA or HEXB | 10336991, 11707436, 12706724, 8993162
Galactose-6-Sulfate Sulfatase, Lysosomal | H2O + Keratan Sulfate Ii (Core 2-Linked), Degradation Product 1 ⇌ H+ + Sulfate + Keratan Sulfate Ii (Core 2-Linked), Degradation Product 2 | lysosome | 3.1.6.4 | CTSA and GLB1 and GALNS and NEU1 | 11550799, 1755850, 1794986, 1953646, 2111707, 3143362, 39554, 7213753, 7575473, 8985184, 9020182, 9054950
Beta-Galactosidase, Lysosomal | 2 H2O + Keratan Sulfate Ii (Core 2-Linked), Degradation Product 2 → 2 D-Galactose + Keratan Sulfate Ii (Core 2-Linked), Degradation Product 3 | lysosome | 3.2.1.23 | (CTSA and GLB1 and GALNS and NEU1) or (CTSA and GLB1) | 11550799, 1755850, 1794986, 1953646, 2111707, 3143362, 39554, 7213753, 7575473, 8985184, 9020182, 9054950
Beta-N-Acetylhexosaminidase A, Lysosomal | 2 H2O + Keratan Sulfate Ii (Core 2-Linked), Degradation Product 3 → H+ + N-Acetyl-D-Glucosamine + Sulfate + Keratan Sulfate Ii (Core 2-Linked), Degradation Product 5 | lysosome | 3.2.1.52 | HEXA or (HEXA and HEXB) | 10336991, 11707436, 12706724, 8993162
Beta-Galactosidase, Lysosomal | H2O + Keratan Sulfate Ii (Core 2-Linked), Degradation Product 5 → D-Galactose + Keratan Sulfate Ii (Core 2-Linked), Degradation Product 6 | lysosome | 3.2.1.23 | (CTSA and GLB1 and GALNS and NEU1) or (CTSA and GLB1) | 11550799, 1755850, 1794986, 1953646, 2111707, 3143362, 39554, 7213753, 7575473, 8985184, 9020182, 9054950
Beta-N-Acetylhexosaminidase A, Lysosomal | 2 H2O + Keratan Sulfate Ii (Core 2-Linked), Degradation Product 6 → H+ + N-Acetyl-D-Glucosamine + Sulfate + Keratan Sulfate Ii (Core 2-Linked), Degradation Product 8 | lysosome | 3.2.1.52 | HEXA or (HEXA and HEXB) | 10336991, 11707436, 12706724, 8993162
Beta-Galactosidase, Lysosomal | H2O + Keratan Sulfate Ii (Core 2-Linked), Degradation Product 8 → D-Galactose + Keratan Sulfate Ii (Core 2-Linked), Degradation Product 9 | lysosome | 3.2.1.23 | (CTSA and GLB1 and GALNS and NEU1) or (CTSA and GLB1) | 11550799, 1755850, 1794986, 1953646, 2111707, 3143362, 39554, 7213753, 7575473, 8985184, 9020182, 9054950
Beta-N-Acetylhexosaminidase, Lysosomal | H2O + Keratan Sulfate Ii (Core 2-Linked), Degradation Product 9 → N-Acetyl-D-Glucosamine + F1Alpha | lysosome | 3.2.1.52 | (HEXA and HEXB) or HEXA or HEXB | 10336991, 11707436, 12706724, 8993162
Beta-Galactosidase, Lysosomal | H2O + F1Alpha → D-Galactose + Core 6 | lysosome | 3.2.1.18 | (CTSA and GLB1 and GALNS and NEU1) or (CTSA and GLB1) | 11550799, 1755850, 1794986, 1953646, 2111707, 3143362, 39554, 7213753, 7575473, 8985184, 9020182, 9054950
N-Acetylglucosaminidase, Lysosomal | H2O + Core 6 → N-Acetyl-D-Glucosamine + Tn Antigen | lysosome | - | - | -
N-Acetylgalactosaminidase, Alpha- | H+ + Uridine Diphosphate + Tn Antigen → Protein-Linked Serine Or Threonine Residue (O-Glycosylation Site) + Uridine-5'-Diphosphate-N-Acetyl-D-Galactosamine | lysosome | 3.2.1.49 | NAGA | 2174888, 2551294
Alpha-N-Acetylgalactosaminidase | H+ + Uridine Diphosphate + Tn Antigen → Protein-Linked Serine Residue (Glycosaminoglycan Attachment Site) + Uridine-5'-Diphosphate-N-Acetyl-D-Galactosamine | lysosome | 3.2.1.49 | NAGA | -
N-Acetylglucosamine-6-Sulfatase, Lysosomal | H2O + Keratan Sulfate Ii (Core 2-Linked), Degradation Product 3 ⇌ H+ + Sulfate + Keratan Sulfate Ii (Core 2-Linked), Degradation Product 4 | lysosome | 3.1.6.14 | GNS | 3196333, 3689314, 3689315
Beta-N-Acetylhexosaminidase, Lysosomal | H2O + Keratan Sulfate Ii (Core 2-Linked), Degradation Product 4 → N-Acetyl-D-Glucosamine + Keratan Sulfate Ii (Core 2-Linked), Degradation Product 5 | lysosome | 3.2.1.52 | (HEXA and HEXB) or HEXA or HEXB | 10336991, 11707436, 12706724, 8993162
N-Acetylglucosamine-6-Sulfatase, Lysosomal | H2O + Keratan Sulfate Ii (Core 2-Linked), Degradation Product 6 ⇌ H+ + Sulfate + Keratan Sulfate Ii (Core 2-Linked), Degradation Product 7 | lysosome | 3.1.6.14 | GNS | 3196333, 3689314, 3689315
Beta-N-Acetylhexosaminidase, Lysosomal | H2O + Keratan Sulfate Ii (Core 2-Linked), Degradation Product 7 → N-Acetyl-D-Glucosamine + Keratan Sulfate Ii (Core 2-Linked), Degradation Product 8 | lysosome | 3.2.1.52 | HEXA or HEXB or (HEXA and HEXB) | 10336991, 11707436, 12706724, 8993162
Galactose-6-Sulfate Sulfatase, Lysosomal | H2O + Keratan Sulfate Ii (Core 4-Linked), Degradation Product 1 ⇌ H+ + Sulfate + Keratan Sulfate Ii (Core 4-Linked), Degradation Product 2 | lysosome | 3.1.6.4 | CTSA and GLB1 and GALNS and NEU1 | 11550799, 1755850, 1794986, 1953646, 2111707, 3143362, 39554, 7213753, 7575473, 8985184, 9020182, 9054950
Beta-Galactosidase, Lysosomal | 2 H2O + Keratan Sulfate Ii (Core 4-Linked), Degradation Product 2 → 2 D-Galactose + Keratan Sulfate Ii (Core 4-Linked), Degradation Product 3 | lysosome | 3.2.1.23 | (CTSA and GLB1 and GALNS and NEU1) or (CTSA and GLB1) | 11550799, 1755850, 1794986, 1953646, 2111707, 3143362, 39554, 7213753, 7575473, 8985184, 9020182, 9054950
Beta-N-Acetylhexosaminidase A, Lysosomal | 3 H2O + Keratan Sulfate Ii (Core 4-Linked), Degradation Product 3 → H+ + 2 N-Acetyl-D-Glucosamine + Sulfate + Keratan Sulfate Ii (Core 2-Linked), Degradation Product 5 | lysosome | - | HEXA or (HEXA and HEXB) | 10336991, 11707436, 12706724, 8993162
N-Acetylglucosamine-6-Sulfatase, Lysosomal | H2O + Keratan Sulfate Ii (Core 4-Linked), Degradation Product 3 ⇌ H+ + Sulfate + Keratan Sulfate Ii (Core 4-Linked), Degradation Product 4 | lysosome | 3.1.6.14 | GNS | 3196333, 3689314, 3689315
Beta-N-Acetylhexosaminidase, Lysosomal | 2 H2O + Keratan Sulfate Ii (Core 4-Linked), Degradation Product 4 → 2 N-Acetyl-D-Glucosamine + Keratan Sulfate Ii (Core 2-Linked), Degradation Product 5 | lysosome | 3.2.1.52 | (HEXA and HEXB) or HEXA or HEXB | 10336991, 11707436, 12706724, 8993162
Sialidase, Lysosomal | H2O + Keratan Sulfate Ii (Core 2-Linked) → N-Acetylneuraminate + Keratan Sulfate Ii (Core 2-Linked), Degradation Product 1 | lysosome | 3.2.1.18 | CTSA and GLB1 and GALNS and NEU1 | 11550799, 1755850, 1794986, 1953646, 2111707, 3143362, 39554, 7213753, 7575473, 8985184, 9020182, 9054950
Sialidase, Lysosomal | H2O + Keratan Sulfate Ii (Core 4-Linked) → N-Acetylneuraminate + Keratan Sulfate Ii (Core 4-Linked), Degradation Product 1 | lysosome | 3.2.1.18 | CTSA and GLB1 and GALNS and NEU1 | 11550799, 1755850, 1794986, 1953646, 2111707, 3143362, 39554, 7213753, 7575473, 8985184, 9020182, 9054950

Genes: FUCA2, FUCA1, CTSA, GLB1, GALNS, NEU1, AGA, HEXA, HEXB, NAGA, GNS

Subsystem: Keratan sulfate degradation